One subsystem of Path2Models BMID000000140737, a genome-scale metabolic model of Prosthecochloris vibrioformis (strain DSM 265): 1 reaction and 1 gene.
The model assigns no subsystems; reactions are grouped by the KEGG pathway of their KEGG reaction, so a group may be only a fragment of its pathway. Arrows are two-way because the pipeline did not curate directions.

1. Palmitoyl-CoA hydrolase, EC 3.1.2.2, 3.1.2.22
   H2O + palmitoyl-CoA <=> H(+) + palmitate + CoA  (intracellular)
   Genes: Cvib_0930
   KEGG R01274

Subsystem: Fatty acid elongation